Transport, Inner Membrane in Streptomyces alni CGMCC 4 3510
Subsystem of EMBL GEMs Streptomyces alni CGMCC 4 3510, a genome-scale metabolic model of Streptomyces alni CGMCC 4 3510. It holds 146 reactions and 87 genes.
The model file names no subsystems; reactions are grouped by the subsystem or pathway that their identifiers have in BiGG, VMH, KEGG or MetaCyc, so a group may be only a fragment of its pathway.

- 1,2-Diacyl-sn-glycerol (ditetradec-7-enoyl, n-C14:1) [periplasm] → 1,2-Diacyl-sn-glycerol (ditetradec-7-enoyl, n-C14:1) [cytosol]. 1,2 diacylglycerol transport via flipping (periplasm to cytoplasm, n-C14:1), no gene assigned.
- 1,2-Diacyl-sn-glycerol (dihexadecanoyl, n-C16:0) [periplasm] → 1,2-Diacyl-sn-glycerol (dihexadecanoyl, n-C16:0) [cytosol]. 1,2 diacylglycerol transport via flipping (periplasm to cytoplasm, n-C16:0), no gene assigned.
- 1,2-Diacyl-sn-glycerol (dihexadec-9-enoyl, n-C16:1) [periplasm] → 1,2-Diacyl-sn-glycerol (dihexadec-9-enoyl, n-C16:1) [cytosol]. 1,2 diacylglycerol transport via flipping (periplasm to cytoplasm, n-C16:1), no gene assigned.
- 1,2-Diacyl-sn-glycerol (dioctadecanoyl, n-C18:0) [periplasm] → 1,2-Diacyl-sn-glycerol (dioctadecanoyl, n-C18:0) [cytosol]. 1,2 diacylglycerol transport via flipping (periplasm to cytoplasm, n-C18:0), no gene assigned.
- 2-Acyl-sn-glycero-3-phosphoethanolamine (n-C12:0) [periplasm] → 2-Acyl-sn-glycero-3-phosphoethanolamine (n-C12:0) [cytosol]. 2-Acyl-sn-glycero-3-phosphoethanolamine (n-C12:0) transporter via facilitated diffusion (periplasm), no gene assigned.
- 2-Acyl-sn-glycero-3-phosphoethanolamine (n-C14:0) [periplasm] → 2-Acyl-sn-glycero-3-phosphoethanolamine (n-C14:0) [cytosol]. 2-Acyl-sn-glycero-3-phosphoethanolamine (n-C14:0) transporter via facilitated diffusion (periplasm), no gene assigned.
- 2-Acyl-sn-glycero-3-phosphoethanolamine (n-C14:1) [periplasm] → 2-Acyl-sn-glycero-3-phosphoethanolamine (n-C14:1) [cytosol]. 2-Acyl-sn-glycero-3-phosphoethanolamine (n-C14:1) transporter via facilitated diffusion (periplasm), no gene assigned.
- 2-Acyl-sn-glycero-3-phosphoethanolamine (n-C16:0) [periplasm] → 2-Acyl-sn-glycero-3-phosphoethanolamine (n-C16:0) [cytosol]. 2-Acyl-sn-glycero-3-phosphoethanolamine (n-C16:0) transporter via facilitated diffusion (periplasm), no gene assigned.
- 2-Acyl-sn-glycero-3-phosphoethanolamine (n-C16:1) [periplasm] → 2-Acyl-sn-glycero-3-phosphoethanolamine (n-C16:1) [cytosol]. 2-Acyl-sn-glycero-3-phosphoethanolamine (n-C16:1) transporter via facilitated diffusion (periplasm), no gene assigned.
- 2-Acyl-sn-glycero-3-phosphoethanolamine (n-C18:0) [periplasm] → 2-Acyl-sn-glycero-3-phosphoethanolamine (n-C18:0) [cytosol]. 2-Acyl-sn-glycero-3-phosphoethanolamine (n-C18:0) transporter via facilitated diffusion (periplasm), no gene assigned.
- 2-Acyl-sn-glycero-3-phosphoethanolamine (n-C18:1) [periplasm] → 2-Acyl-sn-glycero-3-phosphoethanolamine (n-C18:1) [cytosol]. 2-Acyl-sn-glycero-3-phosphoethanolamine (n-C18:1) transporter via facilitated diffusion (periplasm), no gene assigned.
- 2-Acyl-sn-glycero-3-phosphoglycerol (n-C12:0) [periplasm] → 2-Acyl-sn-glycero-3-phosphoglycerol (n-C12:0) [cytosol]. 2-Acyl-sn-glycero-3-phosphoglycerol (n-C12:0) transporter via facilitated diffusion (periplasm), no gene assigned.
- 2-Acyl-sn-glycero-3-phosphoglycerol (n-C14:0) [periplasm] → 2-Acyl-sn-glycero-3-phosphoglycerol (n-C14:0) [cytosol]. 2-Acyl-sn-glycero-3-phosphoglycerol (n-C14:0) transporter via facilitated diffusion (periplasm), no gene assigned.
- 2-Acyl-sn-glycero-3-phosphoglycerol (n-C14:1) [periplasm] → 2-Acyl-sn-glycero-3-phosphoglycerol (n-C14:1) [cytosol]. 2-Acyl-sn-glycero-3-phosphoglycerol (n-C14:1) transporter via facilitated diffusion (periplasm), no gene assigned.
- 2-Acyl-sn-glycero-3-phosphoglycerol (n-C16:0) [periplasm] → 2-Acyl-sn-glycero-3-phosphoglycerol (n-C16:0) [cytosol]. 2-Acyl-sn-glycero-3-phosphoglycerol (n-C16:0) transporter via facilitated diffusion (periplasm), no gene assigned.
- 2-Acyl-sn-glycero-3-phosphoglycerol (n-C16:1) [periplasm] → 2-Acyl-sn-glycero-3-phosphoglycerol (n-C16:1) [cytosol]. 2-Acyl-sn-glycero-3-phosphoglycerol (n-C16:1) transporter via facilitated diffusion (periplasm), no gene assigned.
- 2-Acyl-sn-glycero-3-phosphoglycerol (n-C18:0) [periplasm] → 2-Acyl-sn-glycero-3-phosphoglycerol (n-C18:0) [cytosol]. 2-Acyl-sn-glycero-3-phosphoglycerol (n-C18:0) transporter via facilitated diffusion (periplasm), no gene assigned.
- 2-Acyl-sn-glycero-3-phosphoglycerol (n-C18:1) [periplasm] → 2-Acyl-sn-glycero-3-phosphoglycerol (n-C18:1) [cytosol]. 2-Acyl-sn-glycero-3-phosphoglycerol (n-C18:1) transporter via facilitated diffusion (periplasm), no gene assigned.
- H+ [periplasm] + 2-Dehydro-D-gluconate [periplasm] → H+ [cytosol] + 2-Dehydro-D-gluconate [cytosol]. 2DHGLCNkt tpp, no gene assigned.
- H+ [periplasm] + 3,4-Dihydroxybenzoate [periplasm] ⇌ H+ [cytosol] + 3,4-Dihydroxybenzoate [cytosol]. 3,4DHBZ1t LPAREN pp RPAREN, encoded by WP_093716846.1.
- H+ [periplasm] + 4-Hydroxybenzaldehyde [periplasm] → H+ [cytosol] + 4-Hydroxybenzaldehyde [cytosol]. 4-hydroxybenzoaldehyde transport in via proton symport  (periplasm), no gene assigned.
- H+ [periplasm] + 4-Hydroxyphenylacetate [periplasm] → H+ [cytosol] + 4-Hydroxyphenylacetate [cytosol]. 4 hydroxyphenylacetate transport in via proton symport periplasm, encoded by WP_093714947.1.
- Phosphoenolpyruvate [cytosol] + N-Acetyl-D-glucosamine [periplasm] → N-Acetyl-D-glucosamine 6-phosphate [cytosol] + Pyruvate [cytosol]. N-Acetyl-D-glucosamine transport via PEP:Pyr PTS  (periplasm), encoded by (WP_093713578.1 and WP_093716214.1 and WP_093716682.1) or (WP_093713578.1 and WP_093716213.1 and WP_093716214.1 and WP_093716684.1).
- H+ [periplasm] + Pyruvate [periplasm] ⇌ H+ [cytosol] + Pyruvate [cytosol]. Pyruvate reversible transport via proton symport (periplasm), encoded by WP_093711562.1.
- Acetate [periplasm] + H+ [periplasm] ⇌ Acetate [cytosol] + H+ [cytosol]. Acetate reversible transport via proton symport (periplasm), encoded by WP_093711562.1.
- Acetate [periplasm] + Sodium [periplasm] ⇌ Acetate [cytosol] + Sodium [cytosol]. Na+/Acetate symport (periplasm), encoded by WP_093711562.1.
- Adenine [periplasm] + H+ [periplasm] ⇌ Adenine [cytosol] + H+ [cytosol]. Adenine transport via proton symport (reversible) (periplasm), encoded by WP_093712506.1 or WP_093715471.1.
- ATP [cytosol] + H2O [cytosol] + D-Alanyl-D-alanine [periplasm] → ADP [cytosol] + D-Alanyl-D-alanine [cytosol] + H+ [cytosol] + Phosphate [cytosol]. D-alanyl-D-alanine (DalaDala) transport via ABC system (periplasm), encoded by (WP_093711472.1 and WP_093715050.1 and WP_093715303.1 and WP_093717148.1 and WP_093717157.1) or (WP_093714391.1 and WP_093715049.1 and WP_093715303.1 and WP_093717148.1 and WP_093717157.1) or (WP_093715050.1 and WP_093715303.1 and WP_093716140.1 and WP_093717148.1 and WP_093717157.1) or (WP_093715050.1 and WP_093715303.1 and WP_093716140.1 and WP_093717157.1 and WP_093717158.1).
- L-Alanine [periplasm] + H+ [periplasm] → L-Alanine [cytosol] + H+ [cytosol]. L-alanine transport in via proton symport (periplasm), encoded by WP_093716677.1.
- L-Asparagine [periplasm] + H+ [periplasm] ⇌ L-Asparagine [cytosol] + H+ [cytosol]. L-asparagine reversible transport via proton symport (periplasm), encoded by WP_093716677.1.
- Arsenite [cytosol] + ATP [cytosol] + H2O [cytosol] → ADP [cytosol] + H+ [cytosol] + Phosphate [cytosol] + Arsenite [periplasm]. Arsenite efflux via ATP hydrolysis (periplasm) (EC 3.6.3.16), encoded by WP_093712835.1.
- H+ [periplasm] + Arsenate [periplasm] ⇌ Arsenate [cytosol] + H+ [cytosol]. Arsenate reversible transport via symport (periplasm), encoded by WP_093716958.1.
- Beta-Alanine [periplasm] + H+ [periplasm] → Beta-Alanine [cytosol] + H+ [cytosol]. Beta-alanine transport in via proton symport (periplasm), encoded by WP_093716677.1.
- ATP [cytosol] + H2O [cytosol] + Butanesulfonate [periplasm] → ADP [cytosol] + Butanesulfonate [cytosol] + H+ [cytosol] + Phosphate [cytosol]. Butanesulfonate transport via ABC system (periplasm), encoded by WP_093713425.1 and WP_093713426.1 and WP_093713427.1.
- Butyrate (n-C4:0) [periplasm] + H+ [periplasm] ⇌ Butyrate (n-C4:0) [cytosol] + H+ [cytosol]. Butyrate transport via proton symport, reversible (periplasm), encoded by WP_093711562.1.
- Butyrate (n-C4:0) [periplasm] + Sodium [periplasm] → Butyrate (n-C4:0) [cytosol] + Sodium [cytosol]. Butyrate transport via sodium symport (periplasm), encoded by WP_093711562.1.
- H+ [periplasm] + Benzaldehyde [periplasm] → H+ [cytosol] + Benzaldehyde [cytosol]. Benzaldehyde transport in via proton symport (periplasm), no gene assigned.
- H+ [periplasm] + Benzoate [periplasm] → H+ [cytosol] + Benzoate [cytosol]. Benzoate transport in via proton symport (periplasm), encoded by WP_093712723.1.
- ATP [cytosol] + H2O [cytosol] + Calcium [periplasm] → ADP [cytosol] + Calcium [cytosol] + H+ [cytosol] + Phosphate [cytosol]. Calcium transport via ABC system (periplasm) (EC 3.6.3.8), encoded by WP_093715473.1.
- ATP [cytosol] + H2O [cytosol] + Cys-Gly [periplasm] → ADP [cytosol] + Cys-Gly [cytosol] + H+ [cytosol] + Phosphate [cytosol]. L-Cysteinylglycine (Cys-Gly) transport via ABC system (periplasm), encoded by (WP_093711472.1 and WP_093715050.1 and WP_093715303.1 and WP_093717148.1 and WP_093717157.1) or (WP_093714391.1 and WP_093715049.1 and WP_093715303.1 and WP_093717148.1 and WP_093717157.1) or (WP_093715050.1 and WP_093715303.1 and WP_093716140.1 and WP_093717148.1 and WP_093717157.1) or (WP_093715050.1 and WP_093715303.1 and WP_093716140.1 and WP_093717157.1 and WP_093717158.1).
- Phosphoenolpyruvate [cytosol] + N,N'-diacetylchitobiose [periplasm] → Diacetylchitobiose-6-phosphate [cytosol] + Pyruvate [cytosol]. Chitobiose transport via PEP:Pyr PTS (periplasm), encoded by WP_093716214.1.
- CO2 [periplasm] ⇌ CO2 [cytosol]. CO2 transporter via diffusion (periplasm), spontaneous (no gene).
- D-Carnitine [periplasm] + H+ [periplasm] ⇌ D-Carnitine [cytosol] + H+ [cytosol]. D-carnitine outward transport (H+ antiport), encoded by WP_093713521.1.
- L-Carnitine [periplasm] + H+ [periplasm] ⇌ L-Carnitine [cytosol] + H+ [cytosol]. L-carnitine outward transport (H+ antiport), encoded by WP_093713521.1.
- ATP [cytosol] + H2O [cytosol] + Crotonobetaine [periplasm] → ADP [cytosol] + Crotonobetaine [cytosol] + H+ [cytosol] + Phosphate [cytosol]. Crotonobetaine transport via ABC system (periplasm), no gene assigned.
- Crotonobetaine [periplasm] + H+ [periplasm] ⇌ Crotonobetaine [cytosol] + H+ [cytosol]. Cronobetaine outward transport (H+ antiport), encoded by WP_093713521.1.
- Cytidine [periplasm] + H+ [periplasm] ⇌ Cytidine [cytosol] + H+ [cytosol]. Cytidine transport in via proton symport (periplasm), no gene assigned.
- D-Alanine [periplasm] + H+ [periplasm] → D-Alanine [cytosol] + H+ [cytosol]. D-alanine transport in via proton symport (periplasm), encoded by WP_093716677.1.
- H+ [periplasm] + D-Lactate [periplasm] ⇌ H+ [cytosol] + D-Lactate [cytosol]. D-lactate transport via proton symport (periplasm), encoded by WP_093711612.1 or WP_093715333.1.
- H+ [periplasm] + D-Serine [periplasm] → H+ [cytosol] + D-Serine [cytosol]. D-serine transport in via proton symport (periplasm), encoded by WP_093716677.1.
- ATP [cytosol] + H2O [cytosol] + Ethanesulfonate [periplasm] → ADP [cytosol] + Ethanesulfonate [cytosol] + H+ [cytosol] + Phosphate [cytosol]. Ethanesulfonate transport via ABC system (periplasm), encoded by WP_093713425.1 and WP_093713426.1 and WP_093713427.1.
- Ethanol [periplasm] ⇌ Ethanol [cytosol]. Ethanol reversible transport via diffusion (periplasm), spontaneous (no gene).
- ATP [cytosol] + CoA [cytosol] + H+ [periplasm] + Isobutyrate [periplasm] → AMP [cytosol] + H+ [cytosol] + Diphosphate [cytosol] + Isobutyryl-CoA [cytosol]. Fatty-acid--CoA ligase (isobutanoate transport via vectoral Co-A coupling), encoded by WP_093713659.1.
- ATP [cytosol] + CoA [cytosol] + Butyrate (n-C4:0) [periplasm] + H+ [periplasm] → AMP [cytosol] + Butanoyl-CoA [cytosol] + H+ [cytosol] + Diphosphate [cytosol]. Fatty-acid--CoA ligase (butanoate transport via vectoral Co-A coupling), encoded by WP_093713659.1.
- ATP [cytosol] + CoA [cytosol] + H+ [periplasm] + 3-Methylbutanoic acid [periplasm] → AMP [cytosol] + H+ [cytosol] + Diphosphate [cytosol] + Isovaleryl-CoA [cytosol]. Fatty-acid--CoA ligase (isovalerate transport via vectoral Co-A coupling), encoded by WP_093713659.1.
- GTP [cytosol] + H2O [cytosol] + Fe2+ [periplasm] → Fe2+ [cytosol] + GDP [cytosol] + H+ [cytosol] + Phosphate [cytosol]. Iron (II) transport via ABC system (GTP) (periplasm), encoded by WP_093715886.1.
- GTP [cytosol] + H2O [cytosol] + Fe3+ [periplasm] → Fe3+ [cytosol] + GDP [cytosol] + H+ [cytosol] + Phosphate [cytosol]. Iron (III) transport via ABC system (GTP) (periplasm), encoded by WP_093715886.1.
- ATP [cytosol] + Enterochelin [cytosol] + H2O [cytosol] → ADP [cytosol] + H+ [cytosol] + Phosphate [cytosol] + Enterochelin [periplasm]. Enterochelin transport2 via ABC system periplasm, encoded by WP_093717534.1.
- Enterochelin [cytosol] + H+ [periplasm] → H+ [cytosol] + Enterochelin [periplasm]. Enterochelin transport (secretion), encoded by WP_093715389.1.
- Formate [cytosol] → Formate [periplasm]. Formate transport via diffusion (cytoplasm to periplasm), no gene assigned.
- ATP [cytosol] + H2O [cytosol] + Sn-Glycero-3-phosphoethanolamine [periplasm] → ADP [cytosol] + Sn-Glycero-3-phosphoethanolamine [cytosol] + H+ [cytosol] + Phosphate [cytosol]. Sn-glycerol-3-phosphoethanolamine transport via ABC system (periplasm), encoded by (WP_093711767.1 and WP_093712334.1 and WP_093717707.1 and WP_093717844.1) or (WP_093711767.1 and WP_093715533.1 and WP_093717736.1 and WP_093717844.1).
- ATP [cytosol] + H2O [cytosol] + Glycerophosphoglycerol [periplasm] → ADP [cytosol] + Glycerophosphoglycerol [cytosol] + H+ [cytosol] + Phosphate [cytosol]. Sn-glycerol-3-phosphoglycerol transport via ABC system (periplasm), encoded by (WP_093711767.1 and WP_093712334.1 and WP_093717707.1 and WP_093717844.1) or (WP_093711767.1 and WP_093715533.1 and WP_093717736.1 and WP_093717844.1).
- L-Galactonate [periplasm] + H+ [periplasm] → L-Galactonate [cytosol] + H+ [cytosol]. L-galactonate transport via proton symport (periplasm), encoded by WP_093715540.1 or WP_093715905.1.
- D-Galactose [periplasm] + H+ [periplasm] → D-Galactose [cytosol] + H+ [cytosol]. D-galactose transport in via proton symport (periplasm), encoded by WP_093716282.1.
- D-Gluconate [periplasm] + H+ [periplasm] ⇌ D-Gluconate [cytosol] + H+ [cytosol]. D-gluconate transport via proton symport, reversible (periplasm), encoded by WP_093715013.1.
- Phosphoenolpyruvate [cytosol] + D-Glucose [periplasm] → D-Glucose 6-phosphate [cytosol] + Pyruvate [cytosol]. D-glucose transport via PEP:Pyr PTS (periplasm), encoded by WP_093713578.1 and WP_093716213.1 and WP_093716214.1 and WP_093716684.1.
- D-Glucose [periplasm] + H+ [periplasm] → D-Glucose [cytosol] + H+ [cytosol]. D-glucose transport in via proton symport (periplasm), encoded by WP_093716282.1 or WP_093716582.1.
- Glycine betaine [periplasm] + H+ [periplasm] → Glycine betaine [cytosol] + H+ [cytosol]. Glycine betaine transport via proton symport (periplasm), encoded by WP_093713521.1.
- ATP [cytosol] + H2O [cytosol] + Glycerol 3-phosphate [periplasm] → ADP [cytosol] + Glycerol 3-phosphate [cytosol] + H+ [cytosol] + Phosphate [cytosol]. Sn-Glycerol 3-phosphate transport via ABC system (periplasm) (EC 3.6.3.20), encoded by (WP_093711767.1 and WP_093712334.1 and WP_093717707.1 and WP_093717844.1) or (WP_093711767.1 and WP_093715533.1 and WP_093717736.1 and WP_093717844.1).
- Glycolate [periplasm] + H+ [periplasm] ⇌ Glycolate [cytosol] + H+ [cytosol]. Glycolate transport via proton symport, reversible (periplasm), encoded by WP_093711612.1 or WP_093715333.1.
- Glycerol [cytosol] ⇌ Glycerol [periplasm]. Glycerol transport via channel (periplasm), encoded by WP_093714968.1 (can also be spontaneous).
- Glycine [periplasm] + H+ [periplasm] → Glycine [cytosol] + H+ [cytosol]. Glycine transport in via proton symport (periplasm), encoded by WP_093716677.1.
- Guanine [periplasm] + H+ [periplasm] → Guanine [cytosol] + H+ [cytosol]. Guanine transport in via proton symport (periplasm), encoded by WP_093715471.1.
- H2O [periplasm] ⇌ H2O [cytosol]. H2O transport via diffusion (periplasm), encoded by WP_093713001.1 (can also be spontaneous).
- H2 [periplasm] ⇌ H2 [cytosol]. Hydrogen transport diffusion (periplasm), spontaneous (no gene).
- 3-hydroxycinnamic acid [periplasm] + H+ [periplasm] ⇌ 3-hydroxycinnamic acid [cytosol] + H+ [cytosol]. 3-hydroxycinnamic acid transport via proton symport, reversible (periplasm), encoded by WP_093716846.1.
- H+ [periplasm] + Hexanoate (n-C6:0) [periplasm] ⇌ H+ [cytosol] + Hexanoate (n-C6:0) [cytosol]. Hexanoate transport via proton symport, reversible (periplasm), no gene assigned.
- ATP [cytosol] + H2O [cytosol] + L-Histidine [periplasm] → ADP [cytosol] + H+ [cytosol] + L-Histidine [cytosol] + Phosphate [cytosol]. L-histidine transport via ABC system (periplasm) (EC 3.6.3.21), encoded by WP_093715259.1 and WP_093715260.1.
- 3-(3-hydroxy-phenyl)propionate [periplasm] + H+ [periplasm] ⇌ 3-(3-hydroxy-phenyl)propionate [cytosol] + H+ [cytosol]. 3-(3-hydroxyphenyl)propionate transport via proton symport, reversible (periplasm), encoded by WP_093716846.1.
- H+ [periplasm] + Hypoxanthine [periplasm] → H+ [cytosol] + Hypoxanthine [cytosol]. Hypoxanthine transport in via proton symport (periplasm), encoded by WP_093715471.1.
- ATP [cytosol] + H2O [cytosol] + L-Isoleucine [periplasm] → ADP [cytosol] + H+ [cytosol] + L-Isoleucine [cytosol] + Phosphate [cytosol]. L-isoleucine transport via ABC system (periplasm), encoded by (WP_093712291.1 and WP_093714468.1 and WP_093714469.1 and WP_093716383.1 and WP_093716405.1) or (WP_093712586.1 and WP_093714468.1 and WP_093714470.1 and WP_093714471.1 and WP_093714472.1) or (WP_093712638.1 and WP_093714469.1 and WP_093714470.1 and WP_093714471.1 and WP_093716403.1) or (WP_093714469.1 and WP_093714470.1 and WP_093714471.1 and WP_093714472.1 and WP_093716403.1).
- H+ [periplasm] + Inosine [periplasm] ⇌ H+ [cytosol] + Inosine [cytosol]. Inosine transport in via proton symport (periplasm), no gene assigned.
- ATP [cytosol] + H2O [cytosol] + Isethionic acid [periplasm] → ADP [cytosol] + H+ [cytosol] + Isethionic acid [cytosol] + Phosphate [cytosol]. Isethionate transport via ABC system (periplasm), encoded by WP_093713425.1 and WP_093713426.1 and WP_093713427.1.
- Lactose [cytosol] + H+ [periplasm] → H+ [cytosol] + Lactose [periplasm]. Lactose transport via proton aniport (periplasm), encoded by WP_093715635.1.
- ATP [cytosol] + H2O [cytosol] + L-Leucine [periplasm] → ADP [cytosol] + H+ [cytosol] + L-Leucine [cytosol] + Phosphate [cytosol]. L-leucine transport via ABC system (periplasm), encoded by (WP_093714469.1 and WP_093714470.1 and WP_093714471.1 and WP_093716403.1) or (WP_093712291.1 and WP_093714468.1 and WP_093714469.1 and WP_093716383.1 and WP_093716405.1) or (WP_093712586.1 and WP_093714468.1 and WP_093714470.1 and WP_093714471.1 and WP_093714472.1) or (WP_093712638.1 and WP_093714469.1 and WP_093714470.1 and WP_093714471.1 and WP_093716403.1) or (WP_093714469.1 and WP_093714470.1 and WP_093714471.1 and WP_093714472.1 and WP_093716403.1).
- H+ [periplasm] + L-Lactate [periplasm] ⇌ H+ [cytosol] + L-Lactate [cytosol]. L-lactate reversible transport via proton symport (periplasm), encoded by WP_093711612.1 or WP_093715333.1.
- Methanol [periplasm] ⇌ Methanol [cytosol]. Methanol reversible transport via diffusion (periplasm), spontaneous (no gene).
- H+ [periplasm] + Mn2+ [periplasm] → H+ [cytosol] + Mn2+ [cytosol]. Manganese (Mn+2) transport in via proton symport (periplasm), encoded by WP_093713668.1.
- ATP [cytosol] + H2O [cytosol] + Methanesulfonate [periplasm] → ADP [cytosol] + H+ [cytosol] + Methanesulfonate [cytosol] + Phosphate [cytosol]. Methanesulfonate transport via ABC system (periplasm), encoded by WP_093713425.1 and WP_093713426.1 and WP_093713427.1.
- H+ [periplasm] + Nitrate [periplasm] → H+ [cytosol] + Nitrate [cytosol]. Nitrate transport in via proton symport (periplasm), no gene assigned.
- ATP [cytosol] + H2O [cytosol] + 1,2-didodecanoyl-sn-glycerol 3-phosphate [cytosol] → ADP [cytosol] + H+ [cytosol] + Phosphate [cytosol] + 1,2-didodecanoyl-sn-glycerol 3-phosphate [periplasm]. Phosphatidate transport via ABC system (n-C12:0, periplasm), encoded by WP_093711679.1 or WP_093714011.1.
- ATP [cytosol] + H2O [cytosol] + 1,2-ditetradecanoyl-sn-glycerol 3-phosphate [cytosol] → ADP [cytosol] + H+ [cytosol] + Phosphate [cytosol] + 1,2-ditetradecanoyl-sn-glycerol 3-phosphate [periplasm]. Phosphatidate transport via ABC system (n-C14:0, periplasm), encoded by WP_093711679.1 or WP_093714011.1.
- ATP [cytosol] + H2O [cytosol] + 1,2-ditetradec-7-enoyl-sn-glycerol 3-phosphate [cytosol] → ADP [cytosol] + H+ [cytosol] + Phosphate [cytosol] + 1,2-ditetradec-7-enoyl-sn-glycerol 3-phosphate [periplasm]. Phosphatidate transport via ABC system (n-C14:1, periplasm), encoded by WP_093711679.1 or WP_093714011.1.
- ATP [cytosol] + H2O [cytosol] + 1,2-dihexadec-9-enoyl-sn-glycerol 3-phosphate [cytosol] → ADP [cytosol] + H+ [cytosol] + Phosphate [cytosol] + 1,2-dihexadec-9-enoyl-sn-glycerol 3-phosphate [periplasm]. Phosphatidate transport via ABC system (n-C16:1, periplasm), encoded by WP_093711679.1 or WP_093714011.1.
- ATP [cytosol] + H2O [cytosol] + 1,2-dioctadecanoyl-sn-glycerol 3-phosphate [cytosol] → ADP [cytosol] + H+ [cytosol] + Phosphate [cytosol] + 1,2-dioctadecanoyl-sn-glycerol 3-phosphate [periplasm]. Phosphatidate transport via ABC system (n-C18:0, periplasm), encoded by WP_093711679.1 or WP_093714011.1.
- ATP [cytosol] + H2O [cytosol] + 1,2-dioctadec-11-enoyl-sn-glycerol 3-phosphate [cytosol] → ADP [cytosol] + H+ [cytosol] + Phosphate [cytosol] + 1,2-dioctadec-11-enoyl-sn-glycerol 3-phosphate [periplasm]. Phosphatidate transport via ABC system (n-C18:1, periplasm), encoded by WP_093711679.1 or WP_093714011.1.
- ATP [cytosol] + H2O [cytosol] + Phosphatidylethanolamine (didodecanoyl, n-C12:0) [cytosol] → ADP [cytosol] + H+ [cytosol] + Phosphate [cytosol] + Phosphatidylethanolamine (didodecanoyl, n-C12:0) [periplasm]. Phosphatidylethanolamine transport via ABC system (n-C12:0, periplasm), encoded by WP_093711679.1 or WP_093714011.1 or WP_093716168.1.
- ATP [cytosol] + H2O [cytosol] + Phosphatidylethanolamine (ditetradecanoyl, n-C14:0) [cytosol] → ADP [cytosol] + H+ [cytosol] + Phosphate [cytosol] + Phosphatidylethanolamine (ditetradecanoyl, n-C14:0) [periplasm]. Phosphatidylethanolamine transport via ABC system (n-C14:0, periplasm), encoded by WP_093711679.1 or WP_093714011.1.
- ATP [cytosol] + H2O [cytosol] + Phosphatidylethanolamine (ditetradec-7-enoyl, n-C14:1) [cytosol] → ADP [cytosol] + H+ [cytosol] + Phosphate [cytosol] + Phosphatidylethanolamine (ditetradec-7-enoyl, n-C14:1) [periplasm]. Phosphatidylethanolamine transport via ABC system (n-C14:1, periplasm), encoded by WP_093711679.1 or WP_093714011.1.
- ATP [cytosol] + H2O [cytosol] + Phosphatidylethanolamine (dihexadecanoyl, n-C16:0) [cytosol] → ADP [cytosol] + H+ [cytosol] + Phosphate [cytosol] + Phosphatidylethanolamine (dihexadecanoyl, n-C16:0) [periplasm]. Phosphatidylethanolamine transport via ABC system (n-C16:0, periplasm), encoded by WP_093711679.1 or WP_093714011.1 or WP_093716168.1.
- ATP [cytosol] + H2O [cytosol] + Phosphatidylethanolamine (dihexadec-9enoyl, n-C16:1) [cytosol] → ADP [cytosol] + H+ [cytosol] + Phosphate [cytosol] + Phosphatidylethanolamine (dihexadec-9enoyl, n-C16:1) [periplasm]. Phosphatidylethanolamine transport via ABC system (n-C16:1, periplasm), encoded by WP_093711679.1 or WP_093714011.1 or WP_093716168.1.
- ATP [cytosol] + H2O [cytosol] + Phosphatidylethanolamine (dioctadecanoyl, n-C18:0) [cytosol] → ADP [cytosol] + H+ [cytosol] + Phosphate [cytosol] + Phosphatidylethanolamine (dioctadecanoyl, n-C18:0) [periplasm]. Phosphatidylethanolamine transport via ABC system (n-C18:0, periplasm), encoded by WP_093711679.1 or WP_093714011.1 or WP_093716168.1.
- ATP [cytosol] + H2O [cytosol] + Phosphatidylethanolamine (dioctadec-11-enoyl, n-C18:1) [cytosol] → ADP [cytosol] + H+ [cytosol] + Phosphate [cytosol] + Phosphatidylethanolamine (dioctadec-11-enoyl, n-C18:1) [periplasm]. Phosphatidylethanolamine transport via ABC system (n-C18:1, periplasm), encoded by WP_093711679.1 or WP_093714011.1 or WP_093716168.1.
- ATP [cytosol] + H2O [cytosol] + Phosphatidylglycerol (didodecanoyl, n-C12:0) [cytosol] → ADP [cytosol] + H+ [cytosol] + Phosphate [cytosol] + Phosphatidylglycerol (didodecanoyl, n-C12:0) [periplasm]. Phosphatidylglycerol transport via ABC system (n-C12:0, periplasm), encoded by WP_093711679.1 or WP_093714011.1.
- ATP [cytosol] + H2O [cytosol] + Phosphatidylglycerol (ditetradecanoyl, n-C14:0) [cytosol] → ADP [cytosol] + H+ [cytosol] + Phosphate [cytosol] + Phosphatidylglycerol (ditetradecanoyl, n-C14:0) [periplasm]. Phosphatidylglycerol transport via ABC system (n-C14:0, periplasm), encoded by WP_093711679.1 or WP_093714011.1.
- ATP [cytosol] + H2O [cytosol] + Phosphatidylglycerol (ditetradec-7-enoyl, n-C14:1) [cytosol] → ADP [cytosol] + H+ [cytosol] + Phosphate [cytosol] + Phosphatidylglycerol (ditetradec-7-enoyl, n-C14:1) [periplasm]. Phosphatidylglycerol transport via ABC system (n-C14:1, periplasm), encoded by WP_093711679.1 or WP_093714011.1.
- ATP [cytosol] + H2O [cytosol] + Phosphatidylglycerol (dihexadecanoyl, n-C16:0) [cytosol] → ADP [cytosol] + H+ [cytosol] + Phosphate [cytosol] + Phosphatidylglycerol (dihexadecanoyl, n-C16:0) [periplasm]. Phosphatidylglycerol transport via ABC system (n-C16:0, periplasm), encoded by WP_093711679.1 or WP_093714011.1.
- ATP [cytosol] + H2O [cytosol] + Phosphatidylglycerol (dihexadec-9-enoyl, n-C16:1) [cytosol] → ADP [cytosol] + H+ [cytosol] + Phosphate [cytosol] + Phosphatidylglycerol (dihexadec-9-enoyl, n-C16:1) [periplasm]. Phosphatidylglycerol transport via ABC system (n-C16:1, periplasm), encoded by WP_093711679.1 or WP_093714011.1.
- ATP [cytosol] + H2O [cytosol] + Phosphatidylglycerol (dioctadecanoyl, n-C18:0) [cytosol] → ADP [cytosol] + H+ [cytosol] + Phosphate [cytosol] + Phosphatidylglycerol (dioctadecanoyl, n-C18:0) [periplasm]. Phosphatidylglycerol transport via ABC system (n-C18:0, periplasm), encoded by WP_093711679.1 or WP_093714011.1.
- ATP [cytosol] + H2O [cytosol] + Phosphatidylglycerol (dioctadec-11-enoyl, n-C18:1) [cytosol] → ADP [cytosol] + H+ [cytosol] + Phosphate [cytosol] + Phosphatidylglycerol (dioctadec-11-enoyl, n-C18:1) [periplasm]. Phosphatidylglycerol transport via ABC system (n-C18:1, periplasm), encoded by WP_093711679.1 or WP_093714011.1.
- ATP [cytosol] + H2O [cytosol] + Phosphatidylglycerophosphate (ditetradec-7-enoyl, n-C14:1) [cytosol] → ADP [cytosol] + H+ [cytosol] + Phosphate [cytosol] + Phosphatidylglycerophosphate (ditetradec-7-enoyl, n-C14:1) [periplasm]. Phosphatidylglycerophosphate transport via ABC system (n-C14:1, periplasm), encoded by WP_093711679.1 or WP_093714011.1.
- ATP [cytosol] + H2O [cytosol] + Phosphatidylglycerophosphate (dihexadecanoyl, n-C16:0) [cytosol] → ADP [cytosol] + H+ [cytosol] + Phosphate [cytosol] + Phosphatidylglycerophosphate (dihexadecanoyl, n-C16:0) [periplasm]. Phosphatidylglycerophosphate transport via ABC system (n-C16:0, periplasm), encoded by WP_093711679.1 or WP_093714011.1 or WP_093716168.1.
- ATP [cytosol] + H2O [cytosol] + Phosphatidylglycerophosphate (dihexadec-9-enoyl, n-C16:1) [cytosol] → ADP [cytosol] + H+ [cytosol] + Phosphate [cytosol] + Phosphatidylglycerophosphate (dihexadec-9-enoyl, n-C16:1) [periplasm]. Phosphatidylglycerophosphate transport via ABC system (n-C16:1, periplasm), encoded by WP_093711679.1 or WP_093714011.1 or WP_093716168.1.
- ATP [cytosol] + H2O [cytosol] + Protoheme [cytosol] → ADP [cytosol] + H+ [cytosol] + Phosphate [cytosol] + Protoheme [periplasm]. Protoheme transport via ABC system (periplasm) (EC 3.6.3.41), no gene assigned.
- H2O [cytosol] + Diphosphate [cytosol] → 2 Phosphate [cytosol] + H+ [periplasm]. Inorganic diphosphatase (one proton translocation) (periplasm) (EC 3.6.1.1), encoded by WP_093717056.1.
- H+ [periplasm] + Propionate (n-C3:0) [periplasm] → H+ [cytosol] + Propionate (n-C3:0) [cytosol]. H+/Propionate symporter (periplasm), encoded by WP_093711562.1.
- Sodium [periplasm] + Propionate (n-C3:0) [periplasm] → Sodium [cytosol] + Propionate (n-C3:0) [cytosol]. Na+/Propionate symporter (periplasm), encoded by WP_093711562.1.
- ATP [cytosol] + H2O [cytosol] + L-Prolinylglycine [periplasm] → ADP [cytosol] + H+ [cytosol] + Phosphate [cytosol] + L-Prolinylglycine [cytosol]. L-Prolinylglycine (Pro-Gly) transport via ABC system (periplasm), encoded by (WP_093711472.1 and WP_093715050.1 and WP_093715303.1 and WP_093717148.1 and WP_093717157.1) or (WP_093714391.1 and WP_093715049.1 and WP_093715303.1 and WP_093717148.1 and WP_093717157.1) or (WP_093715050.1 and WP_093715303.1 and WP_093716140.1 and WP_093717148.1 and WP_093717157.1) or (WP_093715050.1 and WP_093715303.1 and WP_093716140.1 and WP_093717157.1 and WP_093717158.1).
- H+ [periplasm] + L-Proline [periplasm] ⇌ H+ [cytosol] + L-Proline [cytosol]. L-proline reversible transport via proton symport (periplasm), encoded by WP_093713521.1.
- ATP [cytosol] + H2O [cytosol] + Putrescine [periplasm] → ADP [cytosol] + H+ [cytosol] + Phosphate [cytosol] + Putrescine [cytosol]. Putrescine transport via ABC system (periplasm) (EC 3.6.3.31), encoded by WP_093712334.1 or (WP_093716541.1 and WP_093716542.1 and WP_093716543.1 and WP_093716621.1).
- Sodium [periplasm] + Pyruvate [periplasm] → Sodium [cytosol] + Pyruvate [cytosol]. Pyruvate transport via sodium symport, encoded by WP_093711562.1.
- ATP [cytosol] + H2O [cytosol] + D-Ribose [periplasm] → ADP [cytosol] + H+ [cytosol] + Phosphate [cytosol] + D-Ribose [cytosol]. D-ribose transport via ABC system (periplasm) (EC 3.6.3.17), encoded by WP_093711208.1 or (WP_093712791.1 and WP_093712792.1 and WP_093712793.1).
- ATP [cytosol] + H2O [cytosol] + Salmochelin-S4 [cytosol] → ADP [cytosol] + H+ [cytosol] + Phosphate [cytosol] + Salmochelin-S4 [periplasm]. Salmochelin S4 transport via ABC system periplasm, encoded by WP_093717534.1.
- ATP [cytosol] + H2O [cytosol] + Sulfoacetate [periplasm] → ADP [cytosol] + H+ [cytosol] + Phosphate [cytosol] + Sulfoacetate [cytosol]. Sulfoacetate transport via ABC system (periplasm), encoded by WP_093713425.1 and WP_093713426.1 and WP_093713427.1.
- D-tartrate [periplasm] ⇌ D-tartrate [cytosol]. D Tartrate facilitated transport periplasm, no gene assigned.
- ATP [cytosol] + H2O [cytosol] + Taurine [periplasm] → ADP [cytosol] + H+ [cytosol] + Phosphate [cytosol] + Taurine [cytosol]. Taurine transport via ABC system (periplasm) (EC 3.6.3.36), encoded by WP_093713425.1 and WP_093713426.1 and WP_093713427.1.
- H+ [periplasm] + 4-Hydroxybenzoate [periplasm] ⇌ 4-Hydroxybenzoate [cytosol] + H+ [cytosol]. UHBZ1t LPAREN pp RPAREN, encoded by WP_093716846.1.
- Urea [periplasm] ⇌ Urea [cytosol]. Urea transport via facilitate diffusion (periplasm), encoded by WP_093714968.1.
- H+ [periplasm] + Uridine [periplasm] ⇌ H+ [cytosol] + Uridine [cytosol]. Uridine transport in via proton symport (periplasm), no gene assigned.
- ATP [cytosol] + H2O [cytosol] + L-Valine [periplasm] → ADP [cytosol] + H+ [cytosol] + Phosphate [cytosol] + L-Valine [cytosol]. L-valine transport via ABC system (periplasm), encoded by (WP_093712291.1 and WP_093714468.1 and WP_093714469.1 and WP_093716383.1 and WP_093716405.1) or (WP_093712586.1 and WP_093714468.1 and WP_093714470.1 and WP_093714471.1 and WP_093714472.1) or (WP_093712638.1 and WP_093714469.1 and WP_093714470.1 and WP_093714471.1 and WP_093716403.1) or (WP_093714469.1 and WP_093714470.1 and WP_093714471.1 and WP_093714472.1 and WP_093716403.1).
- L-Arabinose [periplasm] + H+ [periplasm] ⇌ L-Arabinose [cytosol] + H+ [cytosol]. L-arabinose transport via proton symport (periplasm), encoded by WP_093712342.1.
- L-Arabinose [cytosol] + H+ [periplasm] → H+ [cytosol] + L-Arabinose [periplasm]. L-arabinose transport via proton antiport (periplasm), encoded by WP_093715635.1.
- ATP [cytosol] + H2O [cytosol] + L-Arginine [periplasm] → ADP [cytosol] + L-Arginine [cytosol] + H+ [cytosol] + Phosphate [cytosol]. L-arginine transport via ABC system (periplasm) (EC 3.6.3.21), encoded by WP_093715259.1 and WP_093715260.1.
- L-Arginine [cytosol] + H+ [periplasm] → H+ [cytosol] + L-Arginine [periplasm]. L-arginine transport out via proton antiport (cytoplasm to periplasm), encoded by WP_093712277.1.
- ATP [cytosol] + L-Cysteine [cytosol] + H2O [cytosol] → ADP [cytosol] + H+ [cytosol] + Phosphate [cytosol] + L-Cysteine [periplasm]. L-cysteine export via ABC system (cytoplasm to periplasm) (EC 3.6.3.21), encoded by (WP_093712006.1 and WP_093712586.1) or (WP_093712006.1 and WP_093716814.1).
- ATP [cytosol] + H2O [cytosol] + L-Cysteine [periplasm] → ADP [cytosol] + L-Cysteine [cytosol] + H+ [cytosol] + Phosphate [cytosol]. L-cysteine uptake via ABC system (periplasm) (EC 3.6.3.21), encoded by WP_093712352.1 and WP_093715259.1 and WP_093715279.1.
- H+ [periplasm] + D Arabinose [periplasm] → H+ [cytosol] + D Arabinose [cytosol]. D-arabinose transport via proton symport (periplasm), encoded by WP_093712342.1.
- H+ [periplasm] + D Arabinose [cytosol] → H+ [cytosol] + D Arabinose [periplasm]. D-arabinose transport via proton antiport (periplasm), encoded by WP_093715635.1 or WP_093716945.1.
- ATP [cytosol] + Reduced glutathione [cytosol] + H2O [cytosol] → ADP [cytosol] + H+ [cytosol] + Phosphate [cytosol] + Reduced glutathione [periplasm]. Glutathione export via ABC system (cytoplasm to periplasm), encoded by WP_093711674.1 or (WP_093712006.1 and WP_093712586.1) or (WP_093712006.1 and WP_093716814.1).
- ATP [cytosol] + H2O [cytosol] + Reduced glutathione [periplasm] → ADP [cytosol] + Reduced glutathione [cytosol] + H+ [cytosol] + Phosphate [cytosol]. Reduced glutathione via ABC system (periplasm), encoded by WP_093712737.1 and WP_093715049.1 and WP_093716142.1 and WP_093717092.1.
- ATP [cytosol] + H2O [cytosol] + L-Lysine [periplasm] → ADP [cytosol] + H+ [cytosol] + L-Lysine [cytosol] + Phosphate [cytosol]. L-lysine transport via ABC system (periplasm) (EC 3.6.3.21), encoded by WP_093715259.1 and WP_093715260.1.
- L-Lysine [cytosol] + H+ [periplasm] → H+ [cytosol] + L-Lysine [periplasm]. L-lysine transport out via proton antiport (cytoplasm to periplasm), encoded by WP_093711253.1 or WP_093712277.1.
- ATP [cytosol] + H2O [cytosol] + Spermidine [periplasm] → ADP [cytosol] + H+ [cytosol] + Phosphate [cytosol] + Spermidine [cytosol]. Spermidine transport via ABC system (periplasm) (EC 3.6.3.31), encoded by WP_093716541.1 and WP_093716542.1 and WP_093716543.1 and WP_093716621.1.
- Spermidine [cytosol] + H+ [periplasm] → H+ [cytosol] + Spermidine [periplasm]. Spermidine transport out via proton antiport (periplasm), no gene assigned.
- ATP [cytosol] + H2O [cytosol] + L-Threonine [periplasm] → ADP [cytosol] + H+ [cytosol] + Phosphate [cytosol] + L-Threonine [cytosol]. L-threonine transport via ABC system (periplasm), encoded by (WP_093712638.1 and WP_093714469.1 and WP_093714470.1 and WP_093714471.1 and WP_093716403.1) or (WP_093714469.1 and WP_093714470.1 and WP_093714471.1 and WP_093714472.1 and WP_093716403.1).
- L-Threonine [cytosol] + H+ [periplasm] → H+ [cytosol] + L-Threonine [periplasm]. L-threonine efflux transport via proton antiport (periplasm), encoded by WP_093716764.1.